Arginine and proline metabolism in Helicobacter pylori Hp M5
Subsystem of AGORA2 Helicobacter pylori Hp M5, a genome-scale metabolic model of Helicobacter pylori Hp M5, version 2.01. It holds 24 reactions and 32 genes.
Reactions are grouped by the subsystem they have in other AGORA2 strains.

1. 1-Pyrroline-4-hydroxy-2-carboxylate aminohydrolase (decyclizing) (1P4H2CBXLAH), EC 3.5.4.22
   1-Pyrroline-4-hydroxy-2-carboxylate + Water + proton <=> 2,5-Dioxopentanoate + Ammonium  (cytoplasm)
   Genes: AYS29_RS00500
   MetaNetX MNXR93752

2. 5-deoxyadenosine nuclosidase (5DOAN)
   5-Deoxyadenosine + Water => 5-deoxyribose + Adenine  (cytoplasm)

3. N-acetylornithine carbamoyltransferase (ACOCT), EC 2.1.3.9
   N(2)-acetyl-L-ornithine + Carbamoyl phosphate => N-Acetyl-L-citrulline + hydrogenphosphate  (cytoplasm)
   Genes: WP_001239859.1 or AYS29_RS02790
   MetaNetX MNXR8742

4. Adenosylmethionine Decarboxylase (ADMDC), EC 4.1.1.50
   S-Adenosyl-L-methionine + proton => S-Adenosylmethioninamine + Carbon dioxide  (cytoplasm)
   Rhea 15984; KEGG R00178; MetaNetX MNXR95455

5. amidase (AMID), EC 3.5.1.4
   4-Guanidinobutanamide + Water => 4-Guanidinobutanoate + Ammonium  (cytoplasm)
   Genes: AYS29_RS02490
   MetaNetX MNXR81677

6. L-Arginine:glycine amidinotransferase (ARGAMDTR)
   4-Aminobutanoate + L-arginine <=> 4-Guanidinobutanoate + Ornithine  (cytoplasm)
   Genes: AYS29_RS00445 or WP_001155081.1

7. ornithine transaminase (ORNTA), EC 2.6.1.13
   2-Oxoglutarate + Ornithine => L-Glutamate 5-semialdehyde + L-glutamate  (cytoplasm)
   MetaNetX MNXR32050

8. amidase (AMID2), EC 3.5.1.4
   Water + 2-Phenylacetamide => Ammonium + phenylacetate  (cytoplasm)
   Genes: AYS29_RS02490
   MetaNetX MNXR81678

9. amidase (AMID4), EC 3.5.1.4
   Acetamide + Water => Acetate + Ammonium  (cytoplasm)
   Genes: AYS29_RS02490
   MetaNetX MNXR81680

10. amidase (AMID5), EC 3.5.1.4
   Acrylamide + Water => acrylate + Ammonium  (cytoplasm)
   Genes: AYS29_RS02490
   MetaNetX MNXR81681

11. arginine decarboxylase (ARGDC), EC 4.1.1.19
   L-arginine + proton => agmatinium(2+) + Carbon dioxide  (cytoplasm)
   Genes: WP_001158533.1 or AYS29_RS03785
   MetaNetX MNXR778

12. Agmantine deiminase (AGMD), EC 3.5.3.12
   agmatinium(2+) + Water => N-Carbamoylputrescine + Ammonium  (cytoplasm)
   Genes: AYS29_RS01305 or WP_000827194.1
   MetaNetX MNXR81576

13. Creatinine iminohydrolase (CRTNIH)
   creatinine + Water + proton <=> N-Methylhydantoin + Ammonium  (cytoplasm)
   Genes: AYS29_RS05395 or WP_000825020.1 or AYS29_RS05405

14. L-Erythro-4-Hydroxyglutamate:2-Oxoglutarate Aminotransferase (EHGLAT), EC 2.6.1.1
   2-Oxoglutarate + erythro-4-hydroxy-L-glutamate(1-) => 4-hydroxy-2-oxoglutarate(2-) + L-glutamate  (cytoplasm)
   Genes: AYS29_RS04760 or WP_001147072.1
   MetaNetX MNXR33771

15. 2-dehydro-3-deoxy-phosphogluconate aldolase (DDPGA), EC 4.1.2.14
   4-hydroxy-2-oxoglutarate(2-) <=> glyoxylate + Pyruvate  (cytoplasm)
   Genes: (AYS29_RS03420 and AYS29_RS03420) or AYS29_RS03420
   MetaNetX MNXR1487

16. gamma-glutamyl-gamma aminobutyric acid dehydrogenase (GGGABADr), EC 1.2.1.-
   gamma-glutamyl-gamma-butyraldehyde + Water + Nicotinamide adenine dinucleotide phosphate <=> gamma-glutamyl-gamma aminobutyric acid + 2 proton + Nicotinamide adenine dinucleotide phosphate - reduced  (cytoplasm)
   Genes: WP_000860875.1 or AYS29_RS06710
   MetaNetX MNXR2598

17. Gamma-glutamyl-gamma aminobutyric acid dehydrogenase, NAD (GGGABARr), EC 1.2.1.-
   gamma-glutamyl-gamma-butyraldehyde + Water + Nicotinamide adenine dinucleotide <=> gamma-glutamyl-gamma aminobutyric acid + 2 proton + Nicotinamide adenine dinucleotide - reduced  (cytoplasm)
   Genes: AYS29_RS06710 or WP_000860875.1
   MetaNetX MNXR85589

18. Glutathionylspermidine synthetase (GSPMDS), EC 6.3.1.8
   ATP + Reduced glutathione + Spermidine => ADP + Glutathionylspermidine + proton + hydrogenphosphate  (cytoplasm)
   Genes: WP_001197127.1
   MetaNetX MNXR2823

19. methylthioadenosine nucleosidase (MTAN), EC 3.2.2.16
   5-Methylthioadenosine + Water => 5-Methylthio-D-ribose + Adenine  (cytoplasm)
   MetaNetX MNXR3638

20. L-ProlineNADP+ 5-oxidoreductase (P5CRyr), EC 1.5.1.2
   Nicotinamide adenine dinucleotide phosphate + L-proline <=> 1-Pyrroline-5-carboxylate + 2 proton + Nicotinamide adenine dinucleotide phosphate - reduced  (cytoplasm)
   Genes: AYS29_RS06555 or WP_000404544.1
   MetaNetX MNXR7299

21. L-ProlineNAD+ 5-Oxidoreductase (PRO1x), EC 1.5.1.2, 1.5.99.8
   Nicotinamide adenine dinucleotide + L-proline => 1-Pyrroline-5-carboxylate + 2 proton + Nicotinamide adenine dinucleotide - reduced  (cytoplasm)
   Genes: AYS29_RS06555 or WP_000404544.1
   Rhea 14108; KEGG R01248; MetaNetX MNXR102303

22. Proline Dehydrogenase (PROD2), EC 1.5.-.-, 1.5.99.8
   Flavin adenine dinucleotide oxidized + L-proline => 1-Pyrroline-5-carboxylate + Flavin adenine dinucleotide reduced + proton  (cytoplasm)
   Genes: AYS29_RS01325
   KEGG R10507; MetaNetX MNXR103187

23. Proline dehydrogenase (trans-4-Hydroxy-L-proline) (PROD3), EC 1.5.99.8
   trans-4-hydroxy-L-proline + Flavin adenine dinucleotide oxidized <=> L-1-Pyrroline-3-hydroxy-5-carboxylate + Flavin adenine dinucleotide reduced + proton  (cytoplasm)
   Genes: AYS29_RS01325
   MetaNetX MNXR85051

24. urease (UREA), EC 3.5.1.5
   Water + 2 proton + Urea => Carbon dioxide + 2 Ammonium  (cytoplasm)
   Genes: (AYS29_RS01415 and AYS29_RS01415 and AYS29_RS01410) or ((WP_000583084.1 or AYS29_RS01400) and (AYS29_RS01395 or WP_000357443.1) and AYS29_RS01385 and (WP_000238762.1 or AYS29_RS01390)) or AYS29_RS05170
   MetaNetX MNXR84402